# Cardiolipin Biosynthesis CL(i-12:0/i-15:0/i-18:0/a-17:0) (SMP0052251, PW053159)

Organism: Homo sapiens
Category: Disease

## Description
Cardiolipin (CL) is an important component of the inner mitochondrial membrane where it constitutes about 20% of the total lipid composition. It is essential for the optimal function of numerous enzymes that are involved in mitochondrial energy metabolism. (Wikipedia) Cardiolipin biosynthesis occurs mainly in the mitochondria, but there also exists an alternative synthesis route for CDP-diacylglycerol that takes place in the endoplasmic reticulum. This second route may supplement this pathway. All membrane-localized enzymes are coloured dark green in the image. First, dihydroxyacetone phosphate (or glycerone phosphate) from glycolysis is used by the cytosolic enzyme glycerol-3-phosphate dehydrogenase [NAD(+)] to synthesize sn-glycerol 3-phosphate. Second, the mitochondrial outer membrane enzyme glycerol-3-phosphate acyltransferase esterifies an acyl-group to the sn-1 position of sn-glycerol 3-phosphate to form 1-acyl-sn-glycerol 3-phosphate (lysophosphatidic acid or LPA). Third, the enzyme 1-acyl-sn-glycerol-3-phosphate acyltransferase converts LPA into phosphatidic acid (PA or 1,2-diacyl-sn-glycerol 3-phosphate) by esterifying an acyl-group to the sn-2 position of the glycerol backbone. PA is then transferred to the inner mitochondrial membrane to continue cardiolipin synthesis. Fourth, magnesium-dependent phosphatidate cytidylyltransferase catalyzes the conversion of PA into CDP-diacylglycerol. Fifth, CDP-diacylglycerol--glycerol-3-phosphate 3-phosphatidyltransferase synthesizes phosphatidylglycerophosphate (PGP). Sixth, phosphatidylglycerophosphatase and protein-tyrosine phosphatase dephosphorylates PGP to form phosphatidylglycerol (PG). Last, cardiolipin synthase catalyzes the synthesis of cardiolipin by transferring a phosphatidyl group from a second CDP-diacylglycerol to PG. It requires a divalent metal cation cofactor. Newly synthesized cardiolipins undergo remodeling, a process carried out by the enzyme tafazzin. A mutated tafazzin gene disrupts this post-synthetic remodeling and causes Barth syndrome (BTHS), an X-linked human disease (PMID: 16973164). BTHS patients seem to lack acyl specificity and consequently, many potential cardiolipin species can exist (PMID: 16226238).

## Steps
1. NADH + Dihydroxyacetone phosphate + Hydrogen Ion => NAD + Glycerol 3-phosphate; enzyme: Glycerol-3-phosphate dehydrogenase [NAD(+)], cytoplasmic (GPD1)
2. Isododecanoyl-CoA + Glycerol 3-phosphate => Coenzyme A + LPA(i-12:0/0:0); enzyme: Glycerol-3-phosphate acyltransferase 1, mitochondrial (GPAM)
3. LPA(i-12:0/0:0) + Isopentadecanoyl-CoA => Coenzyme A + PA(i-12:0/i-15:0); enzyme: 1-acyl-sn-glycerol-3-phosphate acyltransferase epsilon (AGPAT5)
4. Cytidine triphosphate + PA(i-12:0/i-15:0) => Pyrophosphate + CDP-DG(i-12:0/i-15:0); enzyme: Phosphatidate cytidylyltransferase 2 (CDS2); EC 2.7.7.41
5. Glycerol 3-phosphate + CDP-DG(i-12:0/i-15:0) => PGP(i-12:0/i-15:0) + Cytidine monophosphate; enzyme: CDP-diacylglycerol--glycerol-3-phosphate 3-phosphatidyltransferase, mitochondrial (PGS1); EC 2.7.8.5
6. PGP(i-12:0/i-15:0) + Water => PG(i-12:0/i-15:0) + Phosphate; enzyme: Phosphatidylglycerophosphatase and protein-tyrosine phosphatase 1 (PTPMT1)
7. CDP-DG(i-18:0/a-17:0) + PG(i-12:0/i-15:0) => Cytidine monophosphate + CL(i-12:0/i-15:0/i-18:0/a-17:0); enzyme: Cardiolipin synthase (CRLS1)

## Linked pathways
Glycolysis via Dihydroxyacetone phosphate

## Proteins
Phosphatidate cytidylyltransferase 2 (CDS2, O95674); Cardiolipin synthase (CRLS1, Q9UJA2); CDP-diacylglycerol--glycerol-3-phosphate 3-phosphatidyltransferase, mitochondrial (PGS1, Q32NB8); Glycerol-3-phosphate acyltransferase 1, mitochondrial (GPAM, Q9HCL2); Glycerol-3-phosphate dehydrogenase [NAD(+)], cytoplasmic (GPD1, P21695); Phosphatidylglycerophosphatase and protein-tyrosine phosphatase 1 (PTPMT1, Q8WUK0); 1-acyl-sn-glycerol-3-phosphate acyltransferase epsilon (AGPAT5, Q9NUQ2)

## Metabolites
CDP-DG(i-12:0/i-15:0); CDP-DG(i-18:0/a-17:0); CL(i-12:0/i-15:0/i-18:0/a-17:0); Coenzyme A; Cytidine monophosphate; Cytidine triphosphate; Dihydroxyacetone phosphate; Glycerol 3-phosphate; Hydrogen Ion; Isododecanoyl-CoA; Isopentadecanoyl-CoA; LPA(i-12:0/0:0); NAD; NADH; PA(i-12:0/i-15:0); PG(i-12:0/i-15:0); PGP(i-12:0/i-15:0); Phosphate; Pyrophosphate; Water

## References
PMID 16678169, PMID 21173190, PMID 22409430, PMID 18238778, PMID 16460752, PMID 24549054, PMID 7772607, PMID 14702039, PMID 17974005